A KEGG organism pathway
Organism: Cutibacterium acnes SK137 (Prokaryotes > Bacteria > Actinomycetota > Cutibacterium)
Derived from the reference map by orthology, which does not show that the pathway is active here.

Reaction sequence 1
(1) Pyruvate + Thiamin diphosphate => 2-(alpha-Hydroxyethyl)thiamine diphosphate. Pyruvate + Thiamin diphosphate <=> 2-(alpha-Hydroxyethyl)thiamine diphosphate + CO2 (R00014, EC 1.2.4.1). Catalysed by pyruvate dehydrogenase E1 component: aceE (HMPREF0675_4049).
(2) 2-(alpha-Hydroxyethyl)thiamine diphosphate + Enzyme N6-(lipoyl)lysine <=> [Dihydrolipoyllysine-residue acetyltransferase] S-acetyldihydrolipoyllysine + Thiamin diphosphate (R03270, EC 1.2.4.1). Catalysed by pyruvate dehydrogenase E1 component: aceE.
(3) [Dihydrolipoyllysine-residue acetyltransferase] S-acetyldihydrolipoyllysine <=> Acetyl-CoA + Enzyme N6-(dihydrolipoyl)lysine. Acetyl-CoA + Enzyme N6-(dihydrolipoyl)lysine <=> CoA + [Dihydrolipoyllysine-residue acetyltransferase] S-acetyldihydrolipoyllysine (R02569, EC 2.3.1.12). Catalysed by pyruvate dehydrogenase E2 component (dihydrolipoyllysine-residue acetyltransferase): sucB (HMPREF0675_3762).
- Alternative to steps 1-3: Pyruvate => Acetyl-CoA. Pyruvate + CoA + NAD+ <=> Acetyl-CoA + CO2 + NADH + H+ (R00209, EC 1.2.1.104). Catalysed by pyruvate dehydrogenase E1 component: aceE; dihydrolipoyl dehydrogenase: lpdA (HMPREF0675_4290); pyruvate dehydrogenase E2 component (dihydrolipoyllysine-residue acetyltransferase): sucB. Alternatively: 2 Reduced ferredoxin + Acetyl-CoA + CO2 + 2 H+ <=> 2 Oxidized ferredoxin + Pyruvate + CoA (R01196, EC 1.2.7.1, 1.2.7.11). Catalysed by 2-oxoglutarate/2-oxoacid ferredoxin oxidoreductase subunit alpha: HMPREF0675_4961; 2-oxoglutarate/2-oxoacid ferredoxin oxidoreductase subunit beta: HMPREF0675_4962; pyruvate-ferredoxin/flavodoxin oxidoreductase: nifJ (HMPREF0675_3202). Alternatively: Pyruvate + CoA + Oxidized flavodoxin <=> Acetyl-CoA + CO2 + Reduced flavodoxin (R10866, EC 1.2.8.1). Catalysed by pyruvate-ferredoxin/flavodoxin oxidoreductase: nifJ.
(4) Enzyme N6-(dihydrolipoyl)lysine <=> Enzyme N6-(lipoyl)lysine. Enzyme N6-(dihydrolipoyl)lysine + NAD+ <=> Enzyme N6-(lipoyl)lysine + NADH + H+ (R07618, EC 1.8.1.4). Catalysed by dihydrolipoyl dehydrogenase: lpdA.

Further reactions
- Pyruvate <=> Phosphoenolpyruvate. ATP + Pyruvate + Orthophosphate <=> AMP + Phosphoenolpyruvate + Diphosphate (R00206, EC 2.7.9.1). Catalysed by pyruvate, orthophosphate dikinase: ppdK (HMPREF0675_5113).
- Oxaloacetate <=> (S)-Malate. (S)-Malate + NAD+ <=> Oxaloacetate + NADH + H+ (R00342, EC 1.1.1.37). Catalysed by malate dehydrogenase: HMPREF0675_4794.
- Phosphoenolpyruvate => Pyruvate. ATP + Pyruvate <=> ADP + Phosphoenolpyruvate (R00200, EC 2.7.1.40). Catalysed by pyruvate kinase: pyk (HMPREF0675_3837).
- (S)-Malate <=> Pyruvate. (S)-Malate + NAD+ <=> Pyruvate + CO2 + NADH + H+ (R00214, EC 1.1.1.38). Catalysed by malate dehydrogenase (oxaloacetate-decarboxylating): HMPREF0675_3946, HMPREF0675_3355.
- Pyruvate => Acetate. Pyruvate + Ubiquinone + H2O <=> Acetate + Ubiquinol + CO2 (R03145, EC 1.2.5.1). Catalysed by pyruvate dehydrogenase (quinone): HMPREF0675_4535.
- Acetate <=> Acetyl-CoA. Succinyl-CoA + Acetate <=> Acetyl-CoA + Succinate (R10343, EC 2.8.3.18). Catalysed by succinyl-CoA:acetate CoA-transferase: HMPREF0675_5118.
- Acetyl-CoA => Malonyl-CoA. ATP + Acetyl-CoA + HCO3- <=> ADP + Orthophosphate + Malonyl-CoA (R00742, EC 6.4.1.2). Catalysed by acetyl-CoA/propionyl-CoA/long-chain acyl-CoA carboxylase, biotin carboxylase, biotin carboxyl carrier protein: HMPREF0675_4772.
- Acetyl-CoA => alpha-Isopropylmalate. alpha-Isopropylmalate + CoA <=> Acetyl-CoA + 3-Methyl-2-oxobutanoic acid + H2O (R01213, EC 2.3.3.13). Catalysed by 2-isopropylmalate synthase: leuA (HMPREF0675_3997).
- (R)-Lactate => Pyruvate. (R)-Lactate + Acceptor <=> Pyruvate + Reduced acceptor (R00297, EC 1.1.99.6). Catalysed by D-lactate dehydrogenase: HMPREF0675_3845.
- Phosphoenolpyruvate => Pyruvate. Nucleoside triphosphate + Pyruvate <=> NDP + Phosphoenolpyruvate (R02320, EC 2.7.1.40). Catalysed by pyruvate kinase: pyk.
- Oxaloacetate <=> Phosphoenolpyruvate. Diphosphate + Oxaloacetate <=> Orthophosphate + Phosphoenolpyruvate + CO2 (R00346, EC 4.1.1.38). Catalysed by phosphoenolpyruvate carboxykinase (diphosphate): HMPREF0675_5414.
- (S)-Malate <=> Fumarate. (S)-Malate <=> Fumarate + H2O (R01082, EC 4.2.1.2). Catalysed by fumarate hydratase, class II: fumC (HMPREF0675_5368).
- (S)-Lactate <=> Pyruvate. (S)-Lactate + NAD+ <=> Pyruvate + NADH + H+ (R00703, EC 1.1.1.27). Catalysed by L-lactate dehydrogenase: HMPREF0675_3945, HMPREF0675_3011, HMPREF0675_5012.
- Ethanol <=> Acetaldehyde. Ethanol + NADP+ <=> Acetaldehyde + NADPH + H+ (R00746, EC 1.1.1.2). Catalysed by alcohol dehydrogenase (NADP+): HMPREF0675_4135.
- Ethanol <=> Acetaldehyde. Ethanol + NAD+ <=> Acetaldehyde + NADH + H+ (R00754, EC 1.1.1.1). Catalysed by alcohol dehydrogenase, propanol-preferring: HMPREF0675_3591.
- (R)-S-Lactoylglutathione => (R)-Lactate. (R)-S-Lactoylglutathione + H2O <=> Glutathione + (R)-Lactate (R01736, EC 3.1.2.6). Catalysed by hydroxyacylglutathione hydrolase: HMPREF0675_4228.

This pathway is Pyruvate metabolism - Cutibacterium acnes SK137.
KEGG pathway pak00620
Class: Metabolism > Carbohydrate metabolism

Modules complete in this genome
- Pyruvate oxidation, pyruvate => acetyl-CoA (M00307)
